Degradation of aromatic compounds - Dyella caseinilytica
KEGG pathway dcs01220
Organism: Dyella caseinilytica (Prokaryotes > Bacteria > other Gammaproteobacteria > Dyella)
Genes are placed on KEGG's reference pathway by orthology. The organism may not use every step.
Class: Pathway map

Reactions:
2-Hydroxymuconate semialdehyde => 2-Hydroxymuconate. 2-Hydroxymuconate semialdehyde + NAD+ + H2O <=> 2-Hydroxymuconate + NADH + H+ (R02762, EC 1.2.1.85). Catalysed by aminomuconate-semialdehyde/2-hydroxymuconate-6-semialdehyde dehydrogenase: ISN74_04660.
2-Hydroxymuconate <=> gamma-Oxalocrotonate (R03966, EC 5.3.2.6). Catalysed by 4-oxalocrotonate tautomerase: ISN74_05740, ISN74_08545.
2-Hydroxy-5-methyl-cis,cis-muconic semialdehyde => 2-Hydroxy-5-methyl-cis,cis-muconate. 2-Hydroxy-5-methyl-cis,cis-muconic semialdehyde + NAD+ + H2O <=> 2-Hydroxy-5-methyl-cis,cis-muconate + NADH + H+ (R05353, EC 1.2.1.85). Catalysed by aminomuconate-semialdehyde/2-hydroxymuconate-6-semialdehyde dehydrogenase: ISN74_04660.
2-Hydroxy-5-methyl-cis,cis-muconate <=> 2-Oxo-5-methyl-cis-muconate (R05389, EC 5.3.2.6). Catalysed by 4-oxalocrotonate tautomerase: ISN74_05740, ISN74_08545.
trans-Cinnamate => cis-3-(3-Carboxyethenyl)-3,5-cyclohexadiene-1,2-diol. trans-Cinnamate + Oxygen + NADH + H+ <=> cis-3-(3-Carboxyethenyl)-3,5-cyclohexadiene-1,2-diol + NAD+ (R06783, EC 1.14.12.19). Catalysed by 3-phenylpropionate/trans-cinnamate dioxygenase ferredoxin reductase component: ISN74_17295; 3-phenylpropionate/trans-cinnamate dioxygenase ferredoxin component: ISN74_04255.
2-Carboxy-2,5-dihydro-5-oxofuran-2-acetate => 2-Oxo-2,3-dihydrofuran-5-acetate. 2-Carboxy-2,5-dihydro-5-oxofuran-2-acetate <=> 2-Oxo-2,3-dihydrofuran-5-acetate + CO2 (R03470, EC 4.1.1.44). Catalysed by 4-carboxymuconolactone decarboxylase: ISN74_01085, ISN74_05745.
Phenylpropanoate => cis-3-(Carboxy-ethyl)-3,5-cyclo-hexadiene-1,2-diol. Phenylpropanoate + Oxygen + NADH + H+ <=> cis-3-(Carboxy-ethyl)-3,5-cyclo-hexadiene-1,2-diol + NAD+ (R06782, EC 1.14.12.19). Catalysed by 3-phenylpropionate/trans-cinnamate dioxygenase ferredoxin reductase component: ISN74_17295; 3-phenylpropionate/trans-cinnamate dioxygenase ferredoxin component: ISN74_04255.
1-Hydroxymethylnaphthalene => 1-Naphthaldehyde. 1-Hydroxymethylnaphthalene + NAD+ <=> 1-Naphthaldehyde + NADH + H+ (R06917, EC 1.1.1.1). Catalysed by S-(hydroxymethyl)glutathione dehydrogenase / alcohol dehydrogenase: ISN74_09230.
(2-Naphthyl)methanol => 2-Naphthaldehyde. (2-Naphthyl)methanol + NAD+ <=> 2-Naphthaldehyde + NADH + H+ (R06927, EC 1.1.1.1). Catalysed by S-(hydroxymethyl)glutathione dehydrogenase / alcohol dehydrogenase: ISN74_09230.
